A KEGG organism pathway
Organism: Francisella tularensis subsp. holarctica OSU18 (Prokaryotes > Bacteria > other Gammaproteobacteria > Francisella)
Projected from a reference pathway through KEGG orthologs, so not all of it need apply to this organism.

Reactions:
- L-Selenocysteine => L-Alanine + Hydrogen selenide. L-Selenocysteine + Reduced acceptor <=> Hydrogen selenide + L-Alanine + Acceptor (R03599, EC 4.4.1.16). Catalysed by cysteine desulfurase / selenocysteine lyase: csdB (FTH_1298).
- L-Selenomethionine => Selenomethionyl-tRNA(Met). ATP + L-Selenomethionine + tRNA(Met) <=> AMP + Diphosphate + Selenomethionyl-tRNA(Met) (R04773, EC 6.1.1.10). Catalysed by methionyl-tRNA synthetase: metG (FTH_0437).
- Selenite => Hydrogen selenide. Hydrogen selenide + 3 NADP+ + 3 H2O <=> Selenite + 3 NADPH + 5 H+ (R03596, EC 1.8.1.9). Catalysed by thioredoxin reductase (NADPH): trxB (FTH_1519).
- Methylselenic acid => Methaneselenol. 2 NADPH + 2 H+ + Methylselenic acid <=> 2 NADP+ + 2 H2O + Methaneselenol (R09372, EC 1.8.1.9). Catalysed by thioredoxin reductase (NADPH): trxB.

Name of this pathway: Selenocompound metabolism - Francisella tularensis subsp. holarctica OSU18
KEGG pathway fth00450
Class: Metabolism > Metabolism of other amino acids
